Caprolactam degradation - Acinetobacter baumannii TCDC-AB0715
KEGG pathway abd00930
Organism: Acinetobacter baumannii TCDC-AB0715 (Prokaryotes > Bacteria > other Gammaproteobacteria > Acinetobacter)
The steps and any description are KEGG's general ones. This genome's genes are matched to them by orthology.
Class: Metabolism > Xenobiotics biodegradation and metabolism

Reactions
  Adipyl-CoA => 5-Carboxy-2-pentenoyl-CoA. Adipyl-CoA + FAD <=> 5-Carboxy-2-pentenoyl-CoA + FADH2 (R06943, EC 1.3.99.-). Catalysed by acyl-CoA dehydrogenase: ABTW07_1550, ABTW07_1561.
  5-Carboxy-2-pentenoyl-CoA => (3S)-3-Hydroxyadipyl-CoA. 5-Carboxy-2-pentenoyl-CoA + H2O <=> (3S)-3-Hydroxyadipyl-CoA (R06942, EC 4.2.1.17). Catalysed by enoyl-CoA hydratase: ABTW07_1512, ABTW07_0133, dcaE (ABTW07_1560); 3-hydroxyacyl-CoA dehydrogenase / enoyl-CoA hydratase / 3-hydroxybutyryl-CoA epimerase: ABTW07_3321; 3-hydroxyacyl-CoA dehydrogenase / enoyl-CoA hydratase / 3-hydroxybutyryl-CoA epimerase / enoyl-CoA isomerase: ABTW07_0352.
  (3S)-3-Hydroxyadipyl-CoA => 3-Oxoadipyl-CoA. (3S)-3-Hydroxyadipyl-CoA + NAD+ <=> 3-Oxoadipyl-CoA + NADH + H+ (R06941, EC 1.1.1.35). Catalysed by 3-hydroxyacyl-CoA dehydrogenase / enoyl-CoA hydratase / 3-hydroxybutyryl-CoA epimerase: ABTW07_3321; 3-hydroxyacyl-CoA dehydrogenase / enoyl-CoA hydratase / 3-hydroxybutyryl-CoA epimerase / enoyl-CoA isomerase: ABTW07_0352.
  Cyclohexane => Cyclohexanol. Cyclohexane + Oxygen + NADH + H+ <=> Cyclohexanol + NAD+ + H2O (R06945, EC 1.14.15.3). Catalysed by alkane 1-monooxygenase: ABTW07_1882.

Compounds on the reference map, across all species
Cyclohexanone; Cyclohexylamine; Cyclohexanol; 2-Hydroxycyclohexan-1-one; N-(6-Aminohexanoyl)-6-aminohexanoate; epsilon-Caprolactone; 3-Oxoadipyl-CoA; 6-Aminohexanoate; Cyclohexylsulfamate; 6-Hydroxyhexan-6-olide; trans-1,2-Cyclohexanediol; 1,8-Diazacyclotetradecane-2,9-dione; Adipate semialdehyde; 6-Hydroxyhexanoic acid; Adipate; Cyclohexane-1,2-dione; epsilon-Caprolactam; Cyclohexane; N-Cyclohexylformamide; Cyclohexyl isocyanide; cis-1,2-Cyclohexanediol; Adipyl-CoA; 5-Carboxy-2-pentenoyl-CoA; (3S)-3-Hydroxyadipyl-CoA; [N-(6-Aminohexanoyl)]n; 6-Aminohexanoate cyclic oligomer

Related pathways
  Benzoate degradation
